Organism: Rattus norvegicus
Category: Metabolic

## Reactions and transport
1. NADH + Dihydroxyacetone phosphate + Hydrogen Ion => NAD + Glycerol 3-phosphate; catalysed by Glycerol-3-phosphate dehydrogenase [NAD(+)], cytoplasmic (Gpd1l)
2. Eicosanoyl-CoA + Glycerol 3-phosphate => Coenzyme A + LPA(20:0/0:0); catalysed by Glycerol-3-phosphate acyltransferase 2, mitochondrial (Gpat2)
3. Transport: LPA(20:0/0:0) [Mitochondrial Outer Membrane] => LPA(20:0/0:0) [Endoplasmic Reticulum Membrane]
4. LPA(20:0/0:0) + Eicosapentaenoyl-CoA => Coenzyme A + PA(20:0/20:5(5Z,8Z,11Z,14Z,17Z)); catalysed by 1-acylglycerol-3-phosphate O-acyltransferase 1
5. Water + PA(20:0/20:5(5Z,8Z,11Z,14Z,17Z)) => Phosphate + DG(20:0/20:5(5Z,8Z,11Z,14Z,17Z)/0:0); catalysed by Lipin 2
6. Eicosapentaenoyl-CoA + DG(20:0/20:5(5Z,8Z,11Z,14Z,17Z)/0:0) => Coenzyme A + TG(20:0/20:5(5Z,8Z,11Z,14Z,17Z)/20:5(5Z,8Z,11Z,14Z,17Z)); catalysed by Diacylglycerol O-acyltransferase (Dgat1)

## Linked pathways
Glycolysis via Dihydroxyacetone phosphate

## Proteins
Glycerol-3-phosphate dehydrogenase [NAD(+)] (Gpd1l, D3ZAP9); Glycerol-3-phosphate acyltransferase 2, mitochondrial (Gpat2, D3ZI76); 1-acylglycerol-3-phosphate O-acyltransferase 1; Lipin 2; Diacylglycerol O-acyltransferase 1 (Dgat1, Q9ERM3)

## Metabolites
Coenzyme A; DG(20:0/20:5(5Z,8Z,11Z,14Z,17Z)/0:0); Dihydroxyacetone phosphate; Eicosanoyl-CoA; Eicosapentaenoyl-CoA; Glycerol 3-phosphate; Hydrogen Ion; LPA(20:0/0:0); NAD; NADH; PA(20:0/20:5(5Z,8Z,11Z,14Z,17Z)); Phosphate; TG(20:0/20:5(5Z,8Z,11Z,14Z,17Z)/20:5(5Z,8Z,11Z,14Z,17Z)); Water

## Description
A triglyceride (TG, triacylglycerol, TAG, or triacylglyceride) is an ester derived from glycerol and three fatty acids. Triglycerides are the main constituents of body fat in humans and other animals, as well as vegetable fat. They are also present in the blood to enable the bidirectional transference of adipose fat and blood glucose from the liver, and are a major component of human skin oils (Wikipedia). De novo biosynthesis of triglycerides is also known as the phosphatidic acid pathway, and it is mainly associated with the liver and adipose tissue. All membrane-localized enzymes are coloured dark green in the image. First, dihydroxyacetone phosphate (or glycerone phosphate) from glycolysis is used by the cytosolic enzyme glycerol-3-phosphate dehydrogenase [NAD(+)] to synthesize sn-glycerol 3-phosphate. Second, the mitochondrial outer membrane enzyme glycerol-3-phosphate acyltransferase esterifies an acyl-group to the sn-1 position of sn-glycerol 3-phosphate to form 1-acyl-sn-glycerol 3-phosphate (lysophosphatidic acid or LPA). The next three steps are localized to the endoplasmic reticulum membrane. The enzyme 1-acyl-sn-glycerol-3-phosphate acyltransferase converts LPA into phosphatidic acid (1,2-diacyl-sn-glycerol 3-phosphate) by esterifying an acyl-group to the sn-2 position of the glycerol backbone. Next, magnesium-dependent phosphatidate phosphatase catalyzes the conversion of phosphatidic acid into diacylglycerol. Last, the enzyme diacylglycerol O-acyltransferase synthesizes triacylglycerol from diacylglycerol and a fatty acyl-CoA.

Pathway: De Novo Triacylglycerol Biosynthesis TG(20:0/20:5(5Z,8Z,11Z,14Z,17Z)/20:5(5Z,8Z,11Z,14Z,17Z)) (SMP0091554, PW092575)